A KEGG organism pathway
Organism: Campylobacter jejuni subsp. jejuni PT14 (Prokaryotes > Bacteria > Campylobacterota > Campylobacter)
Projected from a reference pathway through KEGG orthologs, so not all of it need apply to this organism.

Reaction sequence 1
(1) Acetyl-CoA <=> Acetyl phosphate. Acetyl-CoA + Orthophosphate <=> CoA + Acetyl phosphate (R00230, EC 2.3.1.8). Catalysed by phosphate acetyltransferase: A911_03350.
(2) Acetyl phosphate <=> Acetate. ATP + Acetate <=> ADP + Acetyl phosphate (R00315, EC 2.7.2.1). Catalysed by acetate kinase: A911_03355.

Further reactions
* Pyruvate <=> Acetyl-CoA. 2 Reduced ferredoxin + Acetyl-CoA + CO2 + 2 H+ <=> 2 Oxidized ferredoxin + Pyruvate + CoA (R01196, EC 1.2.7.1, 1.2.7.11). Catalysed by 2-oxoglutarate/2-oxoacid ferredoxin oxidoreductase subunit alpha: oorA (A911_02610); 2-oxoglutarate/2-oxoacid ferredoxin oxidoreductase subunit beta: oorB (A911_02615); pyruvate-ferredoxin/flavodoxin oxidoreductase: A911_07110.
* Pyruvate <=> Acetyl-CoA. Pyruvate + CoA + Oxidized flavodoxin <=> Acetyl-CoA + CO2 + Reduced flavodoxin (R10866, EC 1.2.8.1). Catalysed by pyruvate-ferredoxin/flavodoxin oxidoreductase: A911_07110.
* (S)-Malate <=> Pyruvate + CO2. (S)-Malate + NADP+ <=> Pyruvate + CO2 + NADPH + H+ (R00216, EC 1.1.1.40). Catalysed by malate dehydrogenase (oxaloacetate-decarboxylating)(NADP+): A911_06250.
* Oxaloacetate <=> (S)-Malate. (S)-Malate + NAD+ <=> Oxaloacetate + NADH + H+ (R00342, EC 1.1.1.37). Catalysed by malate dehydrogenase: A911_02590.
* Phosphoenolpyruvate => Pyruvate. ATP + Pyruvate <=> ADP + Phosphoenolpyruvate (R00200, EC 2.7.1.40). Catalysed by pyruvate kinase: A911_01905.
* Acetate <=> Acetyl adenylate. ATP + Acetate <=> Diphosphate + Acetyl adenylate (R00316, EC 6.2.1.1). Catalysed by acetyl-CoA synthetase: A911_07400.
* Acetyl adenylate <=> Acetyl-CoA. Acetyl adenylate + CoA <=> AMP + Acetyl-CoA (R00236, EC 6.2.1.1). Catalysed by acetyl-CoA synthetase: A911_07400.
* Pyruvate => Oxaloacetate. ATP + Pyruvate + HCO3- <=> ADP + Orthophosphate + Oxaloacetate (R00344, EC 6.4.1.1). Catalysed by pyruvate carboxylase subunit A: A911_05010; pyruvate carboxylase subunit B: A911_04510.
* Acetyl-CoA => Malonyl-CoA. ATP + Acetyl-CoA + HCO3- <=> ADP + Orthophosphate + Malonyl-CoA (R00742, EC 6.4.1.2). Catalysed by acetyl-CoA carboxylase, biotin carboxylase subunit: A911_06265; acetyl-CoA carboxylase carboxyl transferase subunit alpha: A911_02160; acetyl-CoA carboxylase carboxyl transferase subunit beta: A911_00610; acetyl-CoA carboxylase biotin carboxyl carrier protein: A911_06270.
* Acetyl-CoA => alpha-Isopropylmalate. alpha-Isopropylmalate + CoA <=> Acetyl-CoA + 3-Methyl-2-oxobutanoic acid + H2O (R01213, EC 2.3.3.13). Catalysed by 2-isopropylmalate synthase: A911_02650, A911_08285.
* (R)-Lactate => Pyruvate. (R)-Lactate + Acceptor <=> Pyruvate + Reduced acceptor (R00297, EC 1.1.99.6). Catalysed by D-lactate dehydrogenase: A911_07625.
* Oxaloacetate <=> Phosphoenolpyruvate. ATP + Oxaloacetate <=> ADP + Phosphoenolpyruvate + CO2 (R00341, EC 4.1.1.49). Catalysed by phosphoenolpyruvate carboxykinase (ATP): A911_04505.
* Phosphoenolpyruvate => Pyruvate. Nucleoside triphosphate + Pyruvate <=> NDP + Phosphoenolpyruvate (R02320, EC 2.7.1.40). Catalysed by pyruvate kinase: A911_01905.
* (S)-Malate <=> Fumarate. (S)-Malate <=> Fumarate + H2O (R01082, EC 4.2.1.2). Catalysed by fumarate hydratase, class II: fumC (A911_06625).
* Fumarate => Succinate. Quinone + Succinate <=> Hydroquinone + Fumarate (R02164, EC 1.3.5.1). Catalysed by succinate dehydrogenase flavoprotein subunit: A911_01990; succinate dehydrogenase iron-sulfur subunit: frdB (A911_01995); succinate dehydrogenase subunit C: A911_01985.
* (S)-Malate <=> Oxaloacetate. (S)-Malate + FAD <=> Oxaloacetate + FADH2 (R01257, EC 1.1.5.4). Catalysed by malate dehydrogenase (quinone): A911_01910.
* (S)-Lactate <=> Pyruvate. (S)-Lactate + NAD+ <=> Pyruvate + NADH + H+ (R00703, EC 1.1.1.27). Catalysed by L-lactate dehydrogenase: A911_05655.
* Ethanol <=> Acetaldehyde. Ethanol + NADP+ <=> Acetaldehyde + NADPH + H+ (R00746, EC 1.1.1.2). Catalysed by alcohol dehydrogenase (NADP+): A911_07455.
* (R)-S-Lactoylglutathione => (R)-Lactate. (R)-S-Lactoylglutathione + H2O <=> Glutathione + (R)-Lactate (R01736, EC 3.1.2.6). Catalysed by hydroxyacylglutathione hydrolase: A911_03925.
* Methylglyoxal => Pyruvate. Methylglyoxal + NAD+ + H2O <=> Pyruvate + NADH + H+ (R00203, EC 1.2.1.22). Catalysed by lactaldehyde dehydrogenase / glycolaldehyde dehydrogenase: A911_02395.
* (S)-Lactaldehyde => (S)-Lactate. (S)-Lactaldehyde + NAD+ + H2O <=> (S)-Lactate + NADH + H+ (R01446, EC 1.2.1.22). Catalysed by lactaldehyde dehydrogenase / glycolaldehyde dehydrogenase: A911_02395.

Other genes on the map
* A911_00100: fumarylacetoacetate hydrolase family protein [K29029; EC 5.3.2.2]

The pathway described above: Pyruvate metabolism - Campylobacter jejuni subsp. jejuni PT14
KEGG pathway cjp00620
Class: Metabolism > Carbohydrate metabolism

Modules complete in this genome
* Phosphate acetyltransferase-acetate kinase pathway, acetyl-CoA => acetate (M00579)
* Pyruvate oxidation, pyruvate => acetyl-CoA (M00307)
